AGORA2 Escherichia coli MP021017 4: Methane metabolism
Organism: Escherichia coli MP021017 4
5 reactions and 6 genes.

- D-arabino-6-Phospho-hex-3-ulose ⇌ D-Fructose 6-phosphate in the cytosol. 6-phospho-3-hexuloisomerase (EC 5.3.1.27), encoded by ECMP0210174_RS20765 or WP_001688943.1. MetaNetX MNXR85335.
- alpha,beta-Dihydroxyethyl-ThDP + formaldehyde ⇌ glycerone + H+ + Thiamine diphosphate in the cytosol. alpha,beta-Dihydroxyethyl-TPP:formaldehyde glycolaldehydetransferase, encoded by WP_001408462.1.
- formaldehyde + D-xylulose 5-phosphate(2-) ⇌ glycerone + Glyceraldehyde 3-phosphate in the cytosol. D-Xylulose-5-phosphate:formaldehyde glycolaldehydetransferase, encoded by WP_001408462.1.
- hydroxymethylglutathione + NAD+ ⇌ S-formylglutathionate(1-) + H+ + NADH in the cytosol. formaldehyde dehydrogenase (EC 1.1.1, 1.1.1.284), encoded by WP_000842100.1 or ECMP0210174_RS02515. MetaNetX MNXR2062.
- S-(hydroxymethyl)glutathione(1-) + NADP+ ⇌ S-formylglutathionate(1-) + H+ + NADPH in the cytosol. S-(hydroxymethyl)glutathione:NADP+ oxidoreductase (EC 1.1.1.284), encoded by WP_001408581.1 or (ECMP0210174_RS02515 or WP_000842100.1). MetaNetX MNXR8605.